# Sulfur relay system - Pectobacterium carotovorum subsp. carotovorum PC1
KEGG pathway pct04122
Organism: Pectobacterium carotovorum subsp. carotovorum PC1 (Prokaryotes > Bacteria > Enterobacteria > Pectobacterium)
The steps and any description are KEGG's general ones. This genome's genes are matched to them by orthology.
Class: Genetic Information Processing > Folding, sorting and degradation

Interactions and regulation (reference wiring, genes placed by orthology):
* Key: -> activation, -| inhibition, => induced expression, =| repressed expression, --- binding, -+- dissociation, ..> indirect effect, -/- lost interaction, ... state change.
* PC1_3031 [iscS] -> PC1_3021 [TST]
* PC1_3031 [iscS] -> PC1_0092 [tusA]
* PC1_0092 [tusA] -> PC1_3833 [tusD]
* PC1_3833 [tusD] -> PC1_3832 [tusC]; PC1_2538 [tusE]
* PC1_2538 [tusE] -> PC1_1869 [mnmA] (binding/association)
* PC1_1515 [moaD] --- PC1_1488 [moeB]
* PC1_1515 [moaD] -> PC1_1516 [MOCS2B]
* PC1_3031 [iscS] -> PC1_1488 [moeB]
* PC1_3831 [tusB] -> PC1_3832 [tusC]
* PC1_3031 [iscS] -> PC1_1033 [thiI]
* PC1_1033 [thiI] --- PC1_0214 [thiF]
* PC1_0213 [thiS] -> PC1_0214 [thiF]

Genes:
* PC1_3031: cysteine desulfurase IscS [K04487; EC 2.8.1.7]
* PC1_3021: Rhodanese domain protein [K01011; EC 2.8.1.1, 2.8.1.2]
* PC1_0092: SirA family protein [K04085; EC 2.8.1.-]
* PC1_3831: sulfur relay protein TusB/DsrH [K07237]
* PC1_3832: sulfur relay protein TusC/DsrF [K07236]
* PC1_3833: sulfur relay protein TusD/DsrE [K07235; EC 2.8.1.-]
* PC1_2538: sulfur relay protein, TusE/DsrC/DsvC family [K11179; EC 2.8.1.-]
* PC1_1869: tRNA (5-methylaminomethyl-2-thiouridylate)-methyltransferase [K00566; EC 2.8.1.13]
* PC1_1516: molybdopterin biosynthesis MoaE protein [K03635; EC 2.8.1.12]
* PC1_1512: molybdenum cofactor biosynthesis protein A [K03639; EC 4.1.99.22]
* PC1_1515: molybdopterin converting factor, subunit 1 [K03636]
* PC1_1488: molybdopterin synthase sulfurylase MoeB [K21029; EC 2.7.7.80]
* PC1_1514: molybdenum cofactor biosynthesis protein C [K03637; EC 4.6.1.17]
* PC1_3662: molybdenum cofactor synthesis domain protein [K03831; EC 2.7.7.75]
* PC1_1513: molybdenum cofactor biosynthesis protein B [K03638; EC 2.7.7.75]
* PC1_1033: thiamine biosynthesis/tRNA modification protein ThiI [K03151; EC 2.8.1.4]
* PC1_0213: thiamine biosynthesis protein ThiS [K03154]
* PC1_0214: UBA/THIF-type NAD/FAD binding protein [K03148; EC 2.7.7.73]
